Nucleotide sugar metabolism in Aeromonas dhakensis 277
Subsystem of AGORA2 Aeromonas dhakensis 277, a genome-scale metabolic model of Aeromonas dhakensis 277, version 2.01. It holds 6 reactions and 11 genes.

- D-Glucose 1-phosphate + GTP + H+ -> GDP-glucose + Diphosphate in the cytosol. GTP:alpha-D-glucose-1-phosphate guanylyltransferase, encoded by WP_017786224.1 or F883_RS0100395.
- ADP + D-Glucose 1-phosphate + H+ <-> ADP alpha-D-glucoside(2-) + phosphate in the cytosol. ADP:glucose-1-phosphate adenylyltransferase, encoded by WP_017788145.1 or WP_017787615.1.
- dTTP + D-Glucose 1-phosphate + H+ -> dTDP-glucose(2-) + Diphosphate in the cytosol. Glucose-1-Phosphate Thymidylyltransferase (EC 2.7.7.24), encoded by F883_RS0101035 or WP_017786280.1.
- dTDP-glucose(2-) -> dTDP-4-dehydro-6-deoxy-alpha-D-glucose(2-) + H2O in the cytosol. DTDPglucose 4, 6-Dehydratase (EC 4.2.1.46), encoded by WP_017786282.1 or F883_RS0101045.
- L-glutamate + UDP-4-ketopentose <-> 2-Oxoglutarate + UDP-4-amino-4-deoxy-L-arabinose in the cytosol. UDP-4-amino-4-deoxy-L-arabinose--oxoglutarate aminotransferase, encoded by WP_017787061.1.
- ATP + alpha-D-Ribose 5-phosphate <-> ADP + H+ + D-Ribose 1,5-bisphosphate in the cytosol. ATP:D-ribose-5-phosphate 1-phosphotransferase, encoded by F883_RS0109190 or WP_005299956.1.

Genes: WP_017786224.1, F883_RS0100395, WP_017788145.1, WP_017787615.1, F883_RS0101035, WP_017786280.1, WP_017787061.1, F883_RS0109190, WP_005299956.1, WP_017786282.1, F883_RS0101045